Path2Models BMID000000141388: Novobiocin biosynthesis
Organism: Achromobacter xylosoxidans (strain A8)
2 reactions and 11 genes.
The model assigns no subsystems; reactions are grouped by the KEGG pathway of their KEGG reaction, so a group may be only a fragment of its pathway. Arrows are two-way because the pipeline did not curate directions.

reaction | equation | compartment | EC | gene rule | PMID
MNXR32524_i: L-tyrosine:2-oxoglutarate aminotransferase | 2-oxoglutarate + L-tyrosine zwitterion <=> 3-(4-hydroxyphenyl)pyruvate + L-glutamate | intracellular | 2.6.1.1, 2.6.1.5, 2.6.1.57, 2.6.1.9 | AXYL_03537 or AXYL_05509 or AXYL_00189 or AXYL_01713 or AXYL_02178 or AXYL_03967 or AXYL_05794 or MetaCyc_GJUB_3967_MONOMER or MetaCyc_GJUB_5794_MONOMER | -
MNXR4402_i: Prephenate:NAD+ oxidoreductase(decarboxylating) | prephenate + NAD(+) <=> NADH(2-) + CO(2) + 3-(4-hydroxyphenyl)pyruvate | intracellular | 1.3.1.12, 1.3.1.43, 1.3.1.52 | AXYL_01714 or MetaCyc_GJUB_1714_MONOMER | -